# Caprolactam degradation - Mycobacterium intracellulare subsp. intracellulare
KEGG pathway mid00930
Organism: Mycobacterium intracellulare subsp. intracellulare (Prokaryotes > Bacteria > Actinomycetota > Mycobacterium)
Derived from the reference map by orthology, which does not show that the pathway is active here.
Class: Metabolism > Xenobiotics biodegradation and metabolism

## Reactions
  Cyclohexanone => epsilon-Caprolactone. Cyclohexanone + Oxygen + NADPH + H+ <=> epsilon-Caprolactone + NADP+ + H2O (R02231, EC 1.14.13.22). Catalysed by cyclohexanone monooxygenase: MIP_07484, MIP_07617.
  epsilon-Caprolactone => 6-Hydroxyhexanoic acid. epsilon-Caprolactone + H2O <=> 6-Hydroxyhexanoic acid (R03751, EC 3.1.1.83). Catalysed by epsilon-lactone hydrolase: MIP_02624, MIP_04719.
  Adipyl-CoA => 5-Carboxy-2-pentenoyl-CoA. Adipyl-CoA + FAD <=> 5-Carboxy-2-pentenoyl-CoA + FADH2 (R06943, EC 1.3.99.-). Catalysed by acyl-CoA dehydrogenase: MIP_02252.
  5-Carboxy-2-pentenoyl-CoA => (3S)-3-Hydroxyadipyl-CoA. 5-Carboxy-2-pentenoyl-CoA + H2O <=> (3S)-3-Hydroxyadipyl-CoA (R06942, EC 4.2.1.17). Catalysed by enoyl-CoA hydratase: MIP_01775, MIP_02461, MIP_04675, MIP_05653; 3-hydroxyacyl-CoA dehydrogenase / enoyl-CoA hydratase / 3-hydroxybutyryl-CoA epimerase: MIP_01435.
  (3S)-3-Hydroxyadipyl-CoA => 3-Oxoadipyl-CoA. (3S)-3-Hydroxyadipyl-CoA + NAD+ <=> 3-Oxoadipyl-CoA + NADH + H+ (R06941, EC 1.1.1.35). Catalysed by 3-hydroxyacyl-CoA dehydrogenase / enoyl-CoA hydratase / 3-hydroxybutyryl-CoA epimerase: MIP_01435.
  Cyclohexane => Cyclohexanol. Cyclohexane + Oxygen + NADH + H+ <=> Cyclohexanol + NAD+ + H2O (R06945, EC 1.14.15.3). Catalysed by alkane 1-monooxygenase: MIP_06136.
